Pathway: Biosynthesis of amino acids - Pyrococcus kukulkanii
KEGG pathway pyc01230
Organism: Pyrococcus kukulkanii (Prokaryotes > Archaea > Methanobacteriota > Pyrococcus)
Derived from the reference map by orthology, which does not show that the pathway is active here.
Only part of this genome's gene assignments is listed here.
Class: Pathway map

This map presents a modular architecture of the biosynthesis pathways of twenty amino acids, which may be viewed as consisting of the core part and its extensions. The core part is the KEGG module for conversion of three-carbon compounds from glyceraldehyde-3P to pyruvate, together with the pathways around serine and glycine. This KEGG module is the most conserved one in the KEGG MODULE database and is found in almost all the completely sequenced genomes. The extensions are the pathways containing the reaction modules RM001, RM033, RM032, and RM002 for biosynthesis of branched-chain amino acids (left) and basic amino acids (bottom), and the pathways for biosynthesis of histidine and aromatic amino acids (top right). It is interesting to note that the so-called essential amino acids that cannot be synthesized in human and other organisms generally appear in these extensions. Furthermore, the bottom extension of basic amino acids appears to be most divergent containing multiple pathways for lysine biosynthesis and multiple gene sets for arginine biosynthesis.

## Pentose phosphate pathway, archaea, fructose-6P => ribose-5P (module M00580, complete in this genome)
Step 1: D-Fructose 6-phosphate <=> D-arabino-Hex-3-ulose 6-phosphate. D-arabino-Hex-3-ulose 6-phosphate <=> D-Fructose 6-phosphate (R05339, EC 5.3.1.27). Catalysed by 3-hexulose-6-phosphate synthase / 6-phospho-3-hexuloisomerase: TQ32_01240.
Step 2: D-arabino-Hex-3-ulose 6-phosphate <=> D-Ribulose 5-phosphate. D-Ribulose 5-phosphate + Formaldehyde <=> D-arabino-Hex-3-ulose 6-phosphate (R05338, EC 4.1.2.43). Catalysed by 3-hexulose-6-phosphate synthase / 6-phospho-3-hexuloisomerase: TQ32_01240.
Step 3: D-Ribulose 5-phosphate <=> D-Ribose 5-phosphate. Reaction R01056.

## Further reactions
  L-Aspartate 4-semialdehyde => (2S,4S)-4-Hydroxy-2,3,4,5-tetrahydrodipicolinate. L-Aspartate 4-semialdehyde + Pyruvate <=> (2S,4S)-4-Hydroxy-2,3,4,5-tetrahydrodipicolinate + H2O (R10147, EC 4.3.3.7). Catalysed by 4-hydroxy-tetrahydrodipicolinate synthase: TQ32_04150.
  N-Succinyl-LL-2,6-diaminoheptanedioate => LL-2,6-Diaminoheptanedioate. N-Succinyl-LL-2,6-diaminoheptanedioate + H2O <=> Succinate + LL-2,6-Diaminoheptanedioate (R02734, EC 3.5.1.18). Catalysed by succinyl-diaminopimelate desuccinylase: TQ32_05500.
  N-Acetyl-L-citrulline => L-Citrulline. N-Acetyl-L-citrulline + H2O <=> Acetate + L-Citrulline (R09107, EC 3.5.1.16). Catalysed by acetylornithine deacetylase: TQ32_05980.
  D-Glyceraldehyde 3-phosphate <=> 3-Phospho-D-glyceroyl phosphate. D-Glyceraldehyde 3-phosphate + Orthophosphate + NAD+ <=> 3-Phospho-D-glyceroyl phosphate + NADH + H+ (R01061, EC 1.2.1.59). Catalysed by glyceraldehyde-3-phosphate dehydrogenase (NAD(P)+) (phosphorylating): TQ32_07585.
  D-Glyceraldehyde 3-phosphate <=> 3-Phospho-D-glyceroyl phosphate. D-Glyceraldehyde 3-phosphate + Orthophosphate + NADP+ <=> 3-Phospho-D-glyceroyl phosphate + NADPH + H+ (R01063, EC 1.2.1.59). Catalysed by glyceraldehyde-3-phosphate dehydrogenase (NAD(P)+) (phosphorylating): TQ32_07585.
  Indoleglycerol phosphate => L-Tryptophan. L-Serine + Indoleglycerol phosphate <=> L-Tryptophan + D-Glyceraldehyde 3-phosphate + H2O (R02722, EC 4.2.1.20). Catalysed by tryptophan synthase beta chain: TQ32_08950.
  N-Acetylornithine => L-Ornithine. N-Acetylornithine + H2O <=> Acetate + L-Ornithine (R00669, EC 3.5.1.16). Catalysed by acetylornithine deacetylase: TQ32_05980.
  Carbamoyl phosphate + L-Ornithine => L-Citrulline. Carbamoyl phosphate + L-Ornithine <=> Orthophosphate + L-Citrulline (R01398, EC 2.1.3.3). Catalysed by ornithine carbamoyltransferase: TQ32_04250.
  O-Phospho-L-homoserine => L-Threonine. O-Phospho-L-homoserine + H2O <=> L-Threonine + Orthophosphate (R01466, EC 4.2.3.1). Catalysed by threonine synthase: TQ32_08690.
  D-Fructose 1,6-bisphosphate <=> D-Glyceraldehyde 3-phosphate. D-Fructose 1,6-bisphosphate <=> Glycerone phosphate + D-Glyceraldehyde 3-phosphate (R01068, EC 4.1.2.13). Catalysed by fructose 1,6-bisphosphate aldolase/phosphatase: TQ32_03250; fructose-bisphosphate aldolase, class I: TQ32_06310.
  3-Phosphonooxypyruvate <=> O-Phospho-L-serine. O-Phospho-L-serine + 2-Oxoglutarate <=> 3-Phosphonooxypyruvate + L-Glutamate (R04173, EC 2.6.1.52). Catalysed by phosphoserine transaminase: TQ32_10080.
  Phenylpyruvate => L-Phenylalanine. L-Phenylalanine + 2-Oxoglutarate <=> Phenylpyruvate + L-Glutamate (R00694, EC 2.6.1.1). Catalysed by aspartate aminotransferase: TQ32_03330.
  3-(4-Hydroxyphenyl)pyruvate => L-Tyrosine. L-Tyrosine + 2-Oxoglutarate <=> 3-(4-Hydroxyphenyl)pyruvate + L-Glutamate (R00734, EC 2.6.1.1). Catalysed by aspartate aminotransferase: TQ32_03330.
  D-Ribose 5-phosphate => 5-Phospho-alpha-D-ribose 1-diphosphate. ATP + D-Ribose 5-phosphate <=> AMP + 5-Phospho-alpha-D-ribose 1-diphosphate (R01049, EC 2.7.6.1). Catalysed by ribose-phosphate pyrophosphokinase: TQ32_01170.
  Pyruvate => Oxaloacetate. ATP + Pyruvate + HCO3- <=> ADP + Orthophosphate + Oxaloacetate (R00344, EC 6.4.1.1). Catalysed by pyruvate carboxylase subunit B: TQ32_05970.
  L-Aspartate <=> Oxaloacetate. L-Aspartate + 2-Oxoglutarate <=> Oxaloacetate + L-Glutamate (R00355, EC 2.6.1.1). Catalysed by aspartate aminotransferase: TQ32_03330.
  L-Aspartate => L-Asparagine. ATP + L-Aspartate + L-Glutamine + H2O <=> AMP + Diphosphate + L-Asparagine + L-Glutamate (R00578, EC 6.3.5.4). Catalysed by asparagine synthase (glutamine-hydrolysing): TQ32_04420.
  D-Fructose 6-phosphate <=> D-Fructose 1,6-bisphosphate. ADP + D-Fructose 6-phosphate <=> AMP + D-Fructose 1,6-bisphosphate (R05805, EC 2.7.1.146). Catalysed by ADP-dependent phosphofructokinase/glucokinase: TQ32_08590.

## Modules complete in this genome
  Glycolysis, core module involving three-carbon compounds (M00002)
  PRPP biosynthesis, ribose-5P => PRPP (M00005)
  Pentose phosphate pathway, archaea, fructose-6P => ribose-5P (M00580)
